Mada106 (Talon-Jost/SynCom): arsenate detoxification I
Organism: an organism or community that the file does not name
3 reactions and 20 genes.

reaction | equation | compartment | EC | gene rule | PMID
rxn00062_c0: ATP phosphohydrolase (protein-secreting) | H2O + ATP → Phosphate + H+ + ADP | cytosol | 7.1.2.2, 3.6.3.14 | (gnl_DSMZ_unitig_0_quiver_consensus_835755_837389 and gnl_DSMZ_unitig_0_quiver_consensus_838410_839861) or gnl_DSMZ_unitig_0_quiver_consensus_1295933_1297354 or gnl_DSMZ_unitig_0_quiver_consensus_262948_262172 or gnl_DSMZ_unitig_0_quiver_consensus_2793258_2794313 or gnl_DSMZ_unitig_0_quiver_consensus_589560_590696 or gnl_DSMZ_unitig_0_quiver_consensus_851419_853269 | -
rxn05145_c0: phosphate-transporting ATPase | H2O [cytosol] + ATP [cytosol] + Phosphate [extracellular space] → 2 Phosphate [cytosol] + H+ [cytosol] + ADP [cytosol] | several | 3.6.3.27, 3.A.1.7.-, 7.3.2.1 | gnl_DSMZ_unitig_0_quiver_consensus_1024189_1025256 or gnl_DSMZ_unitig_0_quiver_consensus_1684971_1683982 or gnl_DSMZ_unitig_0_quiver_consensus_262948_262172 or gnl_DSMZ_unitig_0_quiver_consensus_2793264_2794337 | -
rxn05195_c0: ATP phosphohydrolase (ferric-ion-transporting) | H2O [cytosol] + ATP [cytosol] + fe3 [extracellular space] → Phosphate [cytosol] + H+ [cytosol] + ADP [cytosol] + fe3 [cytosol] | several | 3.6.3.30, 7.2.2.e | gnl_DSMZ_unitig_0_quiver_consensus_1338503_1337493 or gnl_DSMZ_unitig_0_quiver_consensus_1653678_1652221 or gnl_DSMZ_unitig_0_quiver_consensus_2089178_2089927 or gnl_DSMZ_unitig_0_quiver_consensus_2628142_2626565 or gnl_DSMZ_unitig_0_quiver_consensus_2793252_2794196 or gnl_DSMZ_unitig_0_quiver_consensus_2921450_2923654 or gnl_DSMZ_unitig_0_quiver_consensus_446044_447285 or gnl_DSMZ_unitig_0_quiver_consensus_664114_663104 or gnl_DSMZ_unitig_0_quiver_consensus_665526_664117 or gnl_DSMZ_unitig_0_quiver_consensus_666628_665627 | -